Sulfur metabolism in Staphylococcus haemolyticus (strain JCSC1435)
Subsystem of Path2Models BMID000000140587, a genome-scale metabolic model of Staphylococcus haemolyticus (strain JCSC1435). It holds 12 reactions and 15 genes.
The model assigns no subsystems; reactions are grouped by the KEGG pathway of their KEGG reaction, so a group may be only a fragment of its pathway. Arrows are two-way because the pipeline did not curate directions.

reaction | equation | compartment | EC | gene rule | PMID
O3-acetyl-L-serine:hydrogen-sulfide 2-amino-2-carboxyethyltransferase | acetate + L-cysteine zwitterion <-> O-acetyl-L-serine zwitterion + hydrogen sulfide | intracellular | 2.5.1.47, 2.5.1.49, 2.5.1.65, 4.2.99.8 | SH2497 or SH2549 or MetaCyc_GJX7_2568_MONOMER | -
acetyl-CoA:L-serine O-acetyltransferase | CoA + O-acetyl-L-serine zwitterion <-> acetyl-CoA(4-) + L-serine | intracellular | 2.3.1.30 | SH2480 or MetaCyc_GJX7_2538_MONOMER | -
O4-succinyl-L-homoserine:hydrogen sulfide S-(3-amino-3-carboxypropyl)transferase | O-succinyl-L-homoserinate(1-) + hydrogen sulfide <-> homocysteine zwitterion + succinate(2-) | intracellular | 2.5.1.-, 2.5.1.48, 4.2.99.9 | SH2548 or SH2635 | -
hydrogen-sulfide:NADP+ oxidoreductase | 3 H2O + 3 NADP(+) + hydrogen sulfide <-> 3 H(+) + 3 NADPH + HSO(3)(-) | intracellular | 1.8.1.2, 1.8.2.2 | SH0414 or SH0415 or MetaCyc_GJX7_417_MONOMER | -
adenosine 3',5'-bisphosphate,sulfite:oxidized-thioredoxin oxidoreductase (3'-phosphoadenosine-5'-phosphosulfate -forming) | H(+) + thioredoxin disulfide + adenosine 3',5'-bisphosphate + HSO(3)(-) <-> thioredoxin + 3'-phosphoadenosine-5'-phosphosulfate | intracellular | 1.8.4.8 | SH0413 or MetaCyc_GJX7_417_MONOMER | -
ATP:adenylylsulfate 3'-phosphotransferase | H(+) + 3'-phosphoadenosine-5'-phosphosulfate + ADP <-> adenosine 5'-phosphosulfate + ATP | intracellular | 2.7.1.25 | SH0420 or MetaCyc_GJX7_422_MONOMER | -
ATP:sulfate adenylyltransferase | H(+) + ATP + sulfate <-> diphosphate(3-) + adenosine 5'-phosphosulfate | intracellular | 2.7.7.4 | SH0419 or MetaCyc_GJX7_421_MONOMER | -
3'-Phospho-5'-adenylyl sulfate 3'-phosphohydrolase | H2O + 3'-phosphoadenosine-5'-phosphosulfate <-> adenosine 5'-phosphosulfate + phosphate | intracellular | 3.1.3.7 | SH0420 | -
ADP:sulfate adenylyltransferase | H(+) + sulfate + ADP <-> adenosine 5'-phosphosulfate + phosphate | intracellular | 2.7.7.5 | SH0419 | -
Adenylylsulfate sulfohydrolase | H2O + adenosine 5'-phosphosulfate <-> 2 H(+) + AMP + sulfate | intracellular | 3.6.2.1 | SH0419 | -
Hydrogen-sulfide:ferredoxin oxidoreductase | 8 H(+) + 3 reduced ferredoxin + HSO(3)(-) <-> 3 oxidized ferredoxin + 3 H2O + hydrogen sulfide | intracellular | 1.8.7.1 | SH0414 or SH0415 or MetaCyc_GJX7_417_MONOMER | -
hydrogen-sulfide:acceptor oxidoreductase | 3 H2O + hydrogen sulfide + an oxidized electron acceptor <-> 6 H(+) + AH2 + HSO(3)(-) | intracellular | 1.8.99.1 | SH0414 or SH0415 or MetaCyc_GJX7_417_MONOMER | -